One subsystem of PlantCoreMetabolism v2.0.0 (corihart/Thesis_code), a genome-scale metabolic model of an organism or community that the file does not name: 3 reactions.

- 0.1 aATP [plastid] + Tetrahydrofolate [plastid] + 0.9 ATP [plastid] + Formate [plastid] + 0.4 H+ [plastid] → 10-FORMYL-THF [plastid] + 0.2 aADP [plastid] + 0.7 Pi [cytoplasm] + 0.3 aPi [cytoplasm] + 0.8 ADP [plastid]. FORMATETHFLIG-RXN:Formate--tetrahydrofolate ligase (EC 6.3.4.3), no gene assigned.
- NADP + METHYLENE-THF → 5-10-METHENYL-THF + NADPH in the cytoplasm. METHYLENETHFDEHYDROG-NADP-RXN:Methylenetetrahydrofolate dehydrogenase (NADP+) (EC 1.5.1.5), no gene assigned.
- 5-10-METHENYL-THF + H2O → 10-FORMYL-THF + H+ in the cytoplasm. METHENYLTHFCYCLOHYDRO-RXN:Methenyltetrahydrofolate cyclohydrolase (EC 3.5.4.9), no gene assigned.

Subsystem: formaldehydeoxidationV(tetrahydrofolatepathway)